Porphyrin and chlorophyll metabolism in an organism or community that the file does not name
Subsystem of bin_41 (msysbio/microbetag), a genome-scale metabolic model of an organism or community that the file does not name. It holds 22 reactions and 14 genes.
The model file names no subsystems; reactions are grouped by the subsystem or pathway that their identifiers have in BiGG, VMH, KEGG or MetaCyc, so a group may be only a fragment of its pathway.

- Dimethylbenzimidazole + Nicotinate ribonucleotide <=> Niacin + alpha-Ribazole 5'-phosphate + H+ in the cytosol. Nicotinate-nucleotide:dimethylbenzimidazole phospho-D-ribosyltransferase (EC 2.4.2.21), encoded by bin_41.peg.7307.
- 2 5-Aminolevulinate => Porphobilinogen + 2 H2O + H+ in the cytosol. 5-aminolevulinate hydro-lyase (adding 5-aminolevulinate and cyclizing; porphobilinogen-forming) (EC 4.2.1.24), encoded by bin_41.peg.796.
- H2O + 4 Porphobilinogen => 4 NH3 + Hydroxymethylbilane in the cytosol. porphobilinogen:(4-[2-carboxyethyl]-3-[carboxymethyl]pyrrol-2-yl)methyltransferase (hydrolysing) (EC 2.5.1.61, 4.3.1.8), encoded by bin_41.peg.792.
- Hydroxymethylbilane <=> UroporphyrinogenIII + H2O in the cytosol. Hydroxymethylbilane hydro-lyase(cyclizing) (EC 4.2.1.75), encoded by bin_41.peg.793.
- 4 H+ + UroporphyrinogenIII => CoproporphyrinogenIII + 4 CO2 in the cytosol. Uroporphyrinogen-III carboxy-lyase (EC 4.1.1.37), encoded by bin_41.peg.5996.
- UroporphyrinogenI + 4 H+ => CoproporphyrinogenI + 4 CO2 in the cytosol. Uroporphyrinogen I carboxy-lyase (EC 4.1.1.37), encoded by bin_41.peg.5996.
- Cbl + ATP => Triphosphate + Calomide in the cytosol. ATP:cob(I)alamin Co-beta-adenosyltransferase (EC 2.5.1.17), encoded by bin_41.peg.4298.
- alpha-Ribazole + Adenosylcobinamide-GDP <=> H+ + GMP + Calomide in the cytosol. Adenosylcobalamin 5'-phosphate synthase (EC 2.7.8.26), encoded by bin_41.peg.3554.
- ProtoporphyrinogenIX + 3 O2 <=> 3 H2O2 + Protoporphyrin in the cytosol. protoporphyrinogen oxidase (EC 1.3.3.4), encoded by bin_41.peg.5998.
- Protoporphyrin + Fe2+ <=> Heme + 2 H+ in the cytosol. protoheme ferro-lyase (protoporphyrin-forming) (EC 4.99.1.1), encoded by bin_41.peg.4803.
- H2O + Heme + Farnesyldiphosphate => hemeO + PPi + H+ in the cytosol. protoheme IX farnesyltransferase (EC 2.5.1.-), encoded by bin_41.peg.1038.
- 2 H+ + Siroheme <=> Sirohydrochlorin + Fe2+ in the cytosol. S-Adenosyl-L-methionine:uroporphyrin-III C-methyltransferase (EC 4.99.1.4), no gene assigned.
- NAD + Precorrin 2 <=> NADH + 2 H+ + Sirohydrochlorin in the cytosol. S-Adenosyl-L-methionine:uroporphyrin-III C-methyltransferase (EC 1.3.1.76), no gene assigned.
- Cob(I)yrinate diamide + ATP + H+ => Adenosyl cobyrinate diamide + Triphosphate in the cytosol. ATP:cob(I)yrinic acid-a,c-diamide Cobeta-adenosyltransferase (EC 2.5.1.17), encoded by bin_41.peg.4298.
- ATP + H+ + Cobinamide => Triphosphate + Adenosyl cobinamide in the cytosol. ATP:cobinamide Cobeta-adenosyltransferase (EC 2.5.1.17), encoded by bin_41.peg.4298.
- Adenosyl cobinamide + GTP => Adenosyl cobinamide phosphate + GDP + H+ in the cytosol. rxn04413 (EC 2.7.1.156), encoded by bin_41.peg.3556.
- GTP + Adenosyl cobinamide phosphate => Adenosylcobinamide-GDP + PPi + H+ in the cytosol. Adenosyl cobinamide phosphate guanyltransferase (EC 2.7.7.62), encoded by bin_41.peg.3556.
- ATP + Adenosyl cobinamide => ADP + H+ + Adenosyl cobinamide phosphate in the cytosol. Adenosyl cobinamide kinase (EC 2.7.1.156), encoded by bin_41.peg.3556.
- 5-Aminolevulinate <=> L-Glutamate1-semialdehyde in the cytosol. (S)-4-Amino-5-oxopentanoate 4,5-aminomutase (EC 5.4.3.8), encoded by bin_41.peg.795.
- NADPH + H+ + L-Glutamyl-tRNA-Glu <=> NADP + L-Glutamate1-semialdehyde + tRNA-Glu in the cytosol. L-glutamate-semialdehyde: NADP+ oxidoreductase(L-glutamyl-tRNA(Glu)-forming) (EC 1.2.1.70), encoded by bin_41.peg.791.
- tRNA-Glu + ATP + L-Glutamate => L-Glutamyl-tRNA-Glu + PPi + AMP + H+ in the cytosol. L-Glutamate:tRNA(Glu) ligase (AMP-forming) (EC 6.1.1.17, 6.1.1.24), encoded by bin_41.peg.3055 or bin_41.peg.3055.
- 3 O2 + 2 ProtoporphyrinogenIX => 6 H2O + 2 Protoporphyrin in the cytosol. Protoporphyrinogen-IX:oxygen oxidoreductase (EC 1.3.3.4), encoded by bin_41.peg.5998.

Genes: bin_41.peg.4803, bin_41.peg.7307, bin_41.peg.1038, bin_41.peg.796, bin_41.peg.5996, bin_41.peg.4298, bin_41.peg.793, bin_41.peg.5998, bin_41.peg.3556, bin_41.peg.792, bin_41.peg.3055, bin_41.peg.795, bin_41.peg.791, bin_41.peg.3554